One subsystem of Path2Models BMID000000140854, a genome-scale metabolic model of Geobacter bemidjiensis (strain Bem / ATCC BAA-1014 / DSM 16622): 5 reactions and 12 genes.
The model assigns no subsystems; reactions are grouped by the KEGG pathway of their KEGG reaction, so a group may be only a fragment of its pathway. Arrows are two-way because the pipeline did not curate directions.

reaction | equation | compartment | EC | gene rule | PMID
R03898 | H2O + citraconate(2-) <-> D-erythro-3-methylmalate(2-) | intracellular | 4.2.1.35 | Gbem_2736 or Gbem_2737 | -
(2R,3S)-3-methylmalate:NAD+ oxidoreductase | NADH(2-) + CO(2) + 2-oxobutanoate <-> D-erythro-3-methylmalate(2-) + NAD(+) | intracellular | 1.1.1.85, 1.1.1.n5 | Gbem_0908 | -
(R)-2-Methylmalate hydro-lyase | H2O + citraconate(2-) <-> D-citramalate(2-) | intracellular | 4.2.1.35 | Gbem_2736 or Gbem_2737 | -
pyruvate:pyruvate acetaldehydetransferase (decarboxylating) | H(+) + 2 pyruvate <-> CO(2) + 2-acetyllactate | intracellular | 2.2.1.6, 4.1.3.18 | Gbem_2745 or Gbem_2746 or MetaCyc_GHFR_2799_MONOMER | -
Itaconate:CoA ligase (ADP-forming) | CoA + itaconate(2-) + ATP <-> itaconyl-CoA(5-) + ADP + phosphate | intracellular | 6.2.1.5 | Gbem_0259 or Gbem_0260 or Gbem_1464 or Gbem_1465 or Gbem_3222 or Gbem_3223 | -

Subsystem: C5-Branched dibasic acid metabolism